Artificial reactions in Homo sapiens
Subsystem of Generic genome-scale metabolic model of Homo sapiens (WalhoutLab/eFPA), a genome-scale metabolic model of Homo sapiens. It holds 19 reactions.

reaction | equation | compartment | EC | gene rule | PMID
HMR_9725 | NADP+ [cytosol] + NADPH [nucleus] <=> NADP+ [nucleus] + NADPH [cytosol] | several | - | - | -
vitaminA | 11-cis-retinol [cytosol] + 18-hydroxy-all-trans-retinoate [cytosol] + 18-hydroxy-all-trans-retinoate [endoplasmic reticulum] + 4-hydroxyvitamin A1 [cytosol] + 4-hydroxyvitamin A1 [endoplasmic reticulum] + 4-OH-13-cis-retinal [cytosol] + 4-OH-13-cis-retinal [endoplasmic reticulum] + 4-OH-retinal [cytosol] + 4-OH-retinal [endoplasmic reticulum] + 4-oxo-13-cis-retinoate [endoplasmic reticulum] + 4-oxo-9-cis-retinal [cytosol] + 4-oxo-9-cis-retinal [endoplasmic reticulum] + 4-oxo-9-cis-retinoyl-beta-glucuronide [cytosol] + 4-oxo-9-cis-retinoyl-beta-glucuronide [endoplasmic reticulum] + 4-oxo-all-trans-retinoate [cytosol] + 4-oxo-all-trans-retinoate [endoplasmic reticulum] + 4-oxoretinol [cytosol] + 5,8-epoxy-13-cis-retinoate [cytosol] + 9-cis-retinol [cytosol] + N-retinylidene-N-retinylethanolamine [cytosol] => vitamin A derivatives [cytosol] | several | - | - | -
cofactors_vitamins | [protein]-N6-(lipoyl)lysine [cytosol] + biotin [cytosol] + CoA [cytosol] + cobamide-coenzyme [mitochondria] + cytochrome-C [mitochondria] + FADH2 [cytosol] + L-carnitine [cytosol] + NADH [cytosol] + NADPH [cytosol] + riboflavin [cytosol] + tetrahydrobiopterin [cytosol] + THF [cytosol] + ubiquinol [mitochondria] + 0.1 vitamin A derivatives [cytosol] + 0.1 vitamin D derivatives [cytosol] + 0.1 vitamin E derivatives [cytosol] => cofactors and vitamins [cytosol] | several | - | - | -
biomass_components | alanine [cytosol] + arginine [cytosol] + asparagine [cytosol] + aspartate [cytosol] + cholesterol [cytosol] + cholesterol-ester pool [endoplasmic reticulum] + CL pool [cytosol] + cysteine [cytosol] + DNA [nucleus] + DNA-5-methylcytosine [nucleus] + glutamate [cytosol] + glutamine [cytosol] + glycine [cytosol] + histidine [cytosol] + isoleucine [cytosol] + leucine [cytosol] + lipid droplet [cytosol] + lysine [cytosol] + methionine [cytosol] + phenylalanine [cytosol] + phosphatidate-LD-TAG pool [cytosol] + PI pool [cytosol] + proline [cytosol] + RNA [cytosol] + serine [cytosol] + SM pool [cytosol] + threonine [cytosol] + tryptophan [cytosol] + tyrosine [cytosol] + valine [cytosol] + glycogen [cytosol] + cofactors and vitamins [cytosol] => biomass [cytosol] | several | - | - | - Closed in the default model.
biomass_HMR_RenalCancer: HMR Biomass Renal Cancer Reaction | 0.0031466 1,2-diacylglycerol-LD-TAG pool [cytosol] + 0.0012642 2-lysolecithin pool [cytosol] + 0.11871 alanine [cytosol] + 0.0009274 arginine [cytosol] + 0.012056 asparagine [cytosol] + 0.69277 aspartate [cytosol] + 0.0082708 cholesterol [cytosol] + 0.0065713 cholesterol-ester pool [endoplasmic reticulum] + 0.00057356 CL pool [cytosol] + 0.0012056 cysteine [cytosol] + 0.007581 DNA [nucleus] + 0.16786 glutamate [cytosol] + 0.19104 glutamine [cytosol] + 0.13911 glycine [cytosol] + 0.028749 histidine [cytosol] + 0.0037096 isoleucine [cytosol] + 0.011129 leucine [cytosol] + 0.009274 lysine [cytosol] + 0.0018548 methionine [cytosol] + 0.017171 PC-LD pool [cytosol] + 0.020051 PE-LD pool [cytosol] + 0.0037096 phenylalanine [cytosol] + 0.016414 phosphatidate-LD-TAG pool [cytosol] + 0.0030972 PI pool [cytosol] + 0.017992 proline [cytosol] + 0.005891 PS-LD pool [cytosol] + 0.0308145 RNA [cytosol] + 0.037096 serine [cytosol] + 0.0024143 SM pool [cytosol] + 0.027482 TAG-LD pool [cytosol] + 0.020403 threonine [cytosol] + 0.0009274 tryptophan [cytosol] + 0.0055644 tyrosine [cytosol] + 0.012056 valine [cytosol] + 0.26551 glycogen [cytosol] + 0.001 cofactors and vitamins [cytosol] + 0.0038601 1-acylglycerol-3P pool [cytosol] => biomass [cytosol] | several | 2.5.1.18 | - | - Closed in the default model.
vitaminD | 24-oxo-1alpha,23,25-trihydroxyvitamin D3 [cytosol] + 24-oxo-1alpha,23,25-trihydroxyvitamin D3 [mitochondria] + 25-hydroxyvitamin D3-26,23-lactone [cytosol] + 25-hydroxyvitamin D3-26,23-lactone [mitochondria] => vitamin D derivatives [cytosol] | several | - | - | -
vitaminE | 3-carboxy-alpha-chromanol + gamma-CEHC-glucuronide => vitamin E derivatives | cytosol | - | - | -
xenobiotics | (1aalpha,2beta,3alpha,11calpha)-1a,2,3,11c-tetrahydro-6,11-dimethylbenzo[6,7]phenanthro[3,4-b]oxirene-2,3-diol [cytosol] + (1R)-hydroxy-(2R)-glutathionyl-1,2-dihydronaphthalene [cytosol] + (1S)-hydroxy-(2S)-glutathionyl-1,2-dihydronaphthalene [cytosol] + 1,2-dihydroxy-3,4-epoxy-1,2,3,4-tetrahydronaphthalene [cytosol] + 1,2-naphthoquinone [cytosol] + 1,4-naphthoquinone [cytosol] + 1-naphthylamine [cytosol] + 1-nitro-5,6-dihydroxy-dihydronaphthalene [cytosol] + 1-nitro-5-glutathionyl-6-hydroxy-5,6-dihydronaphthalene [cytosol] + 1-nitro-5-hydroxy-6-glutathionyl-5,6-dihydronaphthalene [cytosol] + 1-nitro-7-glutathionyl-8-hydroxy-7,8-dihydronaphthalene [cytosol] + 1-nitro-7-hydroxy-8-glutathionyl-7,8-dihydronaphthalene [cytosol] + 2,2-dichloro-1,1-ethanediol [cytosol] + 2,3-dihydro-2-S-glutathionyl-3-hydroxy bromobenzene [cytosol] + 2-bromophenol [cytosol] + 3,4-dihydro-3-hydroxy-4-S-glutathionyl bromobenzene [cytosol] + 3-succinoylpyridine [cytosol] + 4-(methylnitrosamino)-1-(1-oxido-3-pyridinyl)-1-butanone [cytosol] + 4-(methylnitrosamino)-1-(3-pyridyl)-1-butanol glucuronide [cytosol] + 4-(methylnitrosamino)-1-(3-pyridyl-N-oxide)-1-butanol [cytosol] + 4,5-dihydro-4-hydroxy-5-S-glutathionyl-benzo[a]pyrene [cytosol] + 4-bromo-3,5-cyclohexadiene-1,2-dione [cytosol] + 6-[2,3-dihydroxy-1-(hydroxymethyl)propyl]-1,2-dihydro-7-hydroxy-9-methoxy-cyclopenta[c][1]benzopyran-3,4-dione [cytosol] + 7,8-dihydro-7-hydroxy-8-S-glutathionyl-benzo[a]pyrene [cytosol] + 7-hydroxymethyl-12-methylbenz[a]anthracene sulfate [cytosol] + 9-hydroxybenzo[a]pyrene-4,5-oxide [cytosol] + aflatoxin B1-endo-8,9-epoxide [cytosol] + aflatoxin B1-exo-8,9-epoxide-GSH [cytosol] + aflatoxin M1-8,9-epoxide [cytosol] + aflatoxin Q1 [cytosol] + benzo[a]pyrene-7,8-dihydrodiol-9,10-oxide [cytosol] + dichloroacetate [cytosol] + gamma-hydroxy-3-pyridinebutanoate [cytosol] + 2 hydrobromic acid [cytosol] + hydrochloride [cytosol] + nitrogen [cytosol] + NNAL-N-glucuronide [cytosol] + N-nitrosomethanamine [cytosol] + S-(1,2-dichlorovinyl)glutathione [cytosol] + S-(2,2-dichloro-1-hydroxy)ethyl glutathione [cytosol] + S-(2-hydroxyethyl)glutathione [cytosol] + trans-5,6-dihydro-5,6-dihydroxy-7,12-dimethylbenz[a]anthracene [cytosol] + trichloroethanol glucuronide [cytosol] => xenobiotics [extracellular] | several | - | - | -
arachidonates | (11R)-HPETE [cytosol] + (13E)-11alpha-hydroxy-9,15-dioxoprost-13-enoate [cytosol] + (13E)-tetranor-16-carboxy-LTE4 [peroxisome] + (18R)-hydroxy-(5Z,8Z,11Z,14Z,16E)-eicosapentaenoic acid [cytosol] + 10,11-dihydro-12R-hydroxy-LTC4 [cytosol] + 10,11-dihydro-12R-hydroxy-LTC4 [mitochondria] + 10,11-dihydro-12R-hydroxy-LTC4 [peroxisome] + 10-HETE [cytosol] + 10-HETE [endoplasmic reticulum] + 10-hydroxy-octadec-(12Z)-enoate-9-beta-D-glucuronide [cytosol] + 10-hydroxy-octadec-(12Z)-enoate-9-beta-D-glucuronide [endoplasmic reticulum] + 11,12,15-THETA [cytosol] + 11,12-DHET [cytosol] + 11,12-dihydroxy-(5E,7E,9E,14Z)-eicosatetraenoate [cytosol] + 11,14,15-THETA [cytosol] + 11,15-cyclo-8,12,14-trihydroxy-(5Z,9E)-eicosadienoic acid [cytosol] + 11beta-hydroxyandrost-4-ene-3,17-dione [cytosol] + 11beta-hydroxyandrost-4-ene-3,17-dione [mitochondria] + 11beta-hydroxyandrost-4-ene-3,17-dione [endoplasmic reticulum] + 11-dehydro-thromboxane B2 [cytosol] + 11-HETE [cytosol] + 11-HpODE [cytosol] + 11-trans-LTE4 [cytosol] + 12(R)-HPETE [cytosol] + 12(S)-HHT [cytosol] + 12,20-diHETE [cytosol] + 12,20-diHETE [endoplasmic reticulum] + 12,20-dioxo-LTB4 [cytosol] + 12-epi-LTB4 [cytosol] + 12-hetre [cytosol] + 12-hydroperoxyeicosatetraenoate-glyceryl-ester [cytosol] + 12-hydroxy-13-O-D-glucuronoside-octadec-(9Z)-enoate [cytosol] + 12-hydroxy-13-O-D-glucuronoside-octadec-(9Z)-enoate [endoplasmic reticulum] + 12-hydroxy-arachidonate [endoplasmic reticulum] + 12-O-D-glucuronoside-13-hydroxyoctadec-(9Z)-enoate [cytosol] + 12-O-D-glucuronoside-13-hydroxyoctadec-(9Z)-enoate [endoplasmic reticulum] + 12-oxo-10,11-dihydro-20-COOH-LTB4 [cytosol] + 12-oxo-10,11-dihydro-20-COOH-LTB4 [endoplasmic reticulum] + 12-oxo-c-LTB3 [endoplasmic reticulum] + 12-oxoETE [cytosol] + 13(S)-HODE [cytosol] + 13,14-dihydro-15-keto-PGD2 [cytosol] + 13,14-dihydro-lipoxin A4 [cytosol] + 13-cis-retinoyl-beta-D-glucuronide [endoplasmic reticulum] + 13-HETE [cytosol] + 14,15-DHET [cytosol] + 14,15-EET [endoplasmic reticulum] + 15(S)-HEPE [cytosol] + 15(S)-HETrE [cytosol] + 15-deoxy-delta-12,14-PGD2 [cytosol] + 15-deoxy-delta-12,14-PGJ2 [cytosol] + 15-deoxy-PGD2 [cytosol] + 15-epi-lipoxin A4 [cytosol] + 15-epi-lipoxin A4 [peroxisome] + 15-epi-lipoxin A4 [endoplasmic reticulum] + 15-epi-lipoxin A5 [cytosol] + 15-epi-lipoxin A5 [peroxisome] + 15-epi-lipoxin A5 [endoplasmic reticulum] + 15-epi-lipoxin B4 [cytosol] + 15-epi-lipoxin B4 [peroxisome] + 15-epi-lipoxin B4 [endoplasmic reticulum] + 15-epi-lipoxin B5 [cytosol] + 15-epi-lipoxin B5 [peroxisome] + 15-epi-lipoxin B5 [endoplasmic reticulum] + 15-keto-prostaglandin F2alpha [cytosol] + 15-oxo-prostaglandin E2-glyceryl ester [cytosol] + 16(R)-HETE [cytosol] + 16,18-oxo-18-CoA-dinor-LTE4 [peroxisome] + 17-HETE [cytosol] + 18-COOH-LTB4 [mitochondria] + 18-COOH-LTE4 [peroxisome] + 18-HETE [cytosol] + 18-hydroxy-arachidonate [endoplasmic reticulum] + 19(S)-HETE [cytosol] + 20-hydroxy-5S-HETE [cytosol] + 20-hydroxy-LTB5 [cytosol] + 20-hydroxy-LTB5 [endoplasmic reticulum] + 20-OH-hepoxilin A3 [cytosol] + 20-OH-hepoxilin A3 [endoplasmic reticulum] + 20-trihydroxy-LTB4 [cytosol] + 3(S),10(R)-OH-octadeca-6-trans-4,12-cis-trienoate [mitochondria] + 3(S),10(R)-OH-octadeca-6-trans-4,12-cis-trienoate [peroxisome] + 5(S),6(S)-epoxy-15(R)-HEPE [nucleus] + 5(S)-HEPE [peroxisome] + 5(S)-HpEPE [nucleus] + 5,12,18R-TriHEPE [cytosol] + 5,12,20-TriHETE [cytosol] + 5,12-dihydroxy-(6E)-LTB5 [cytosol] + 5,15-DiHETE [cytosol] + 5,6-DHET [cytosol] + 5,6-EET [endoplasmic reticulum] + 5,6-epoxy-(8Z)-tetradecenoic acid [cytosol] + 5-oxo-12(R)-hydroxy-eicosa-(8E,10E,14Z)-trienoyl-CoA [cytosol] + 5-oxo-12(R)-hydroxy-eicosa-(8E,10E,14Z)-trienoyl-CoA [endoplasmic reticulum] + 5-oxo-12(S)-hydroxy-eicosa-(8E,10E,14Z)-trienoyl-CoA [cytosol] + 5-oxo-12(S)-hydroxy-eicosa-(8E,10E,14Z)-trienoyl-CoA [endoplasmic reticulum] + 6,7-dihydro-12-epi-LTB4 [cytosol] + 6,7-dihydro-12-epi-LTB4 [mitochondria] + 6,7-dihydro-12-epi-LTB4 [peroxisome] + 6,7-dihydro-LTB4 [cytosol] + 6,7-dihydro-LTB4 [mitochondria] + 6,7-dihydro-LTB4 [peroxisome] + 6,7-dihydro-LTB4 [endoplasmic reticulum] + 6-oxo-prostaglandin E1 [cytosol] + 6-oxo-prostaglandin F1alpha [endoplasmic reticulum] + 6-trans-12-epi-LTB4 [cytosol] + 6-trans-12-epi-LTB4 [mitochondria] + 6-trans-12-epi-LTB4 [peroxisome] + 6-trans-LTB4 [cytosol] + 6-trans-LTB4 [mitochondria] + 6-trans-LTB4 [peroxisome] + 7-HETE [cytosol] + 8(S)-HETE [cytosol] + 8,9-DHET [cytosol] + 8,9-EET [endoplasmic reticulum] + 8,9-epoxy-(5Z)-tetradecenoic acid [cytosol] + 8-HETE [cytosol] + 9-HETE [cytosol] + hepoxilin A3-c [cytosol] + hepoxilin A3-c [peroxisome] + leukotriene D5 [cytosol] + lipoxin A4 [nucleus] + lipoxin A4 [peroxisome] + lipoxin A4 [endoplasmic reticulum] + lipoxin B4 [peroxisome] + lipoxin B4 [endoplasmic reticulum] + malonic-dialdehyde [cytosol] + N-acetyl-LTE4 [cytosol] + N-acetyl-LTE4 [nucleus] + omega-carboxy-trinor-LTB4 [mitochondria] + omega-carboxy-trinor-LTB4 [peroxisome] + prostaglandin E2 [endoplasmic reticulum] + prostaglandin E3 [nucleus] + prostaglandin H1 [endoplasmic reticulum] + prostaglandin J2 [endoplasmic reticulum] + prostaglandin-PGB2-glyceryl ester [cytosol] + prostaglandin-PGE2-1-glyceryl ester [cytosol] + prostaglandin-PGE2-3-glyceryl ester [cytosol] + S-(11-hydroxy-9-deoxy-delta12-PGD2)-glutathione [cytosol] + S-(11-OH-9-deoxy-delta9,12-PGD2)-glutathione [cytosol] + S-(PGA1)-glutathione [cytosol] + S-(PGA2)-glutathione [cytosol] + S-(PGJ2)-glutathione [cytosol] + trioxilin A3 [cytosol] + trioxilin A3 [peroxisome] + trioxilin A3 [endoplasmic reticulum] + trioxilin B3 [cytosol] => arachidonate derivatives [extracellular] | several | - | - | -
steroids | 16alpha-hydroxyestrone [cytosol] + 16alpha-hydroxyestrone [endoplasmic reticulum] + 19-hydroxytestosterone [endoplasmic reticulum] + 21-hydroxyallopregnanolone [cytosol] + 27alpha-hydroxy-7-dehydrocholesterol [cytosol] + 2-hydroxy-17beta-estradiol-1-S-glutathione [cytosol] + 2-hydroxy-17beta-estradiol-1-S-glutathione [mitochondria] + 2-hydroxy-17beta-estradiol-1-S-glutathione [peroxisome] + 2-hydroxy-17beta-estradiol-1-S-glutathione [endoplasmic reticulum] + 2-hydroxy-17beta-estradiol-4-S-glutathione [cytosol] + 2-hydroxy-17beta-estradiol-4-S-glutathione [mitochondria] + 2-hydroxy-17beta-estradiol-4-S-glutathione [peroxisome] + 2-hydroxy-17beta-estradiol-4-S-glutathione [endoplasmic reticulum] + 2-hydroxy-3-methoxy-17beta-estradiol [cytosol] + 2-hydroxy-3-methoxyestrone [cytosol] + 2-hydroxyestradiol-17beta [lysosome] + 2-hydroxyestradiol-17beta [endoplasmic reticulum] + 2-hydroxyestrone-1-S-glutathione [cytosol] + 2-hydroxyestrone-1-S-glutathione [mitochondria] + 2-hydroxyestrone-1-S-glutathione [peroxisome] + 2-hydroxyestrone-1-S-glutathione [endoplasmic reticulum] + 2-hydroxyestrone-4-S-glutathione [cytosol] + 2-hydroxyestrone-4-S-glutathione [mitochondria] + 2-hydroxyestrone-4-S-glutathione [peroxisome] + 2-hydroxyestrone-4-S-glutathione [endoplasmic reticulum] + 2-methoxyestradiol-17beta [cytosol] + 2-methoxyestrone [cytosol] + 2-methoxyestrone [endoplasmic reticulum] + 3alpha,7alpha,12alpha,25-tetrahydroxy-5beta-cholestane-24-one [endoplasmic reticulum] + 3alpha-hydroxy-5alpha-pregnan-20-one [cytosol] + 3-monoiodo-L-thyronine [endoplasmic reticulum] + 3-O-methyldopa [cytosol] + 4-(2-amino-3-hydroxyphenyl)-4-oxobutanoic acid-O-glucoside [cytosol] + 4-(methylnitrosamino)-1-(1-oxido-3-pyridinyl)-1-butanone [cytosol] + 4,6,7-trihydroxy-1,2,3,4-tetrahydroisoquinoline [cytosol] + 4,6-dihydroxyquinoline [cytosol] + 4,8-dihydroxyquinoline [cytosol] + 4-hydroxy-17beta-estradiol-2-S-glutathione [cytosol] + 4-hydroxy-17beta-estradiol-2-S-glutathione [mitochondria] + 4-hydroxy-17beta-estradiol-2-S-glutathione [peroxisome] + 4-hydroxy-17beta-estradiol-2-S-glutathione [endoplasmic reticulum] + 4-hydroxy-2-nonenal [cytosol] + 4-hydroxyestrone-2-S-glutathione [cytosol] + 4-hydroxyestrone-2-S-glutathione [mitochondria] + 4-hydroxyestrone-2-S-glutathione [peroxisome] + 4-hydroxyestrone-2-S-glutathione [endoplasmic reticulum] + 4-methoxy-17beta-estradiol [cytosol] + 4-methoxyestrone [cytosol] + estrone-2,3-semiquinone [endoplasmic reticulum] + estrone-3,4-semiquinone [endoplasmic reticulum] + methaneselenol [cytosol] => steroids [extracellular] | several | - | - | -
others | 1,2-dehydrosalsolinol [cytosol] + 1,2-D-glucosyl-5-D-(galactosyloxy)-L-lysine-procollagen [cytosol] + 1-alkenyl-2-acylglycerol [cytosol] + 1D-myo-inositol-3,4,5,6-tetrakisphosphate [cytosol] + 1-lysolecithin pool [cytosol] + 1-pyrroline-2-carboxylate [cytosol] + 2-trans,6-trans-farnesal [cytosol] + 3-(methylthio)propionic acid [cytosol] + 3,3,5-triiodo-L-thyronine-beta-D-glucuronoside [cytosol] + 3,3,5-triiodo-L-thyronine-beta-D-glucuronoside [endoplasmic reticulum] + 3,4-dihydroxymandelate [cytosol] + 3,5,3,5-tetraiodo-L-thyronine-beta-D-glucuronoside [cytosol] + 3,5,3,5-tetraiodo-L-thyronine-beta-D-glucuronoside [endoplasmic reticulum] + 3,5-dihydroxy-3,4-dihydro-1,4-benzothiazine [cytosol] + 4-acetamidobutanoate [cytosol] + 5,6-indolequinone-2-carboxylate [cytosol] + 5,9,11-trihydroxyprosta-(6E,14Z)-dien-1-oate [cytosol] + 5,9-cyclo-6,8,12-trihydroxy-(10E,14Z)-eicosadienoic acid [cytosol] + 5-amino-2-oxopentanoic acid [peroxisome] + 5-guanidino-2-oxopentanoate [peroxisome] + 5-methoxyindoleacetate [cytosol] + 5-S-glutathionyl-aminochrome reduced [cytosol] + 6-pyruvoyltetrahydropterin [nucleus] + 7alpha,25-dihydroxy-4-cholesten-3-one [endoplasmic reticulum] + 7alpha-hydroxy-3-oxo-4-cholestenoic acid [mitochondria] + 9,11,15-trihydroxyprosta-(5Z,13E)-dien-1-oate [cytosol] + acetamidopropanal [cytosol] + acetamidopropanal [peroxisome] + adenylated molybdopterin [cytosol] + azelaic acid [cytosol] + dTDP-6-deoxy-L-mannose [cytosol] + GQ1c [cytosol] + imidazole-4-acetate [cytosol] + imidazole-4-acetate [mitochondria] + methyl-indole-3-acetate [cytosol] + mitoACP [mitochondria] + N,N-dimethylindoliumolate [cytosol] + N-acetyl-5-methoxykynuramine [cytosol] + nitryl-chloride [cytosol] + PAP [lysosome] + peptide sans lysine [endoplasmic reticulum] + peroxynitrite [cytosol] + phytosphingosine [cytosol] + S-[2-carboxy-1-(1H-imidazol-4-yl)ethyl]-3-thiolactate [cytosol] + selenohomocysteine [cytosol] + selenomethionine-se-oxide [cytosol] + spermidine dialdehyde [cytosol] + spermidine dialdehyde [peroxisome] + spermidine dialdehyde [extracellular] + spermine dialdehyde [cytosol] + spermine dialdehyde [peroxisome] + taurodeoxycholate [cytosol] + taurodeoxycholate [peroxisome] + UDP-xylose [Golgi apparatus] + ureidoglycolate [cytosol] => others [extracellular] | several | - | - | -
biomass_Recon3D: Generic Human Biomass Reaction | 0.505626 alanine [cytosol] + 0.35926 arginine [cytosol] + 0.279425 asparagine [cytosol] + 0.352607 aspartate [cytosol] + 20.7045 ATP [cytosol] + 0.020401 cholesterol [cytosol] + 0.011658 CL pool [cytosol] + 0.039036 CTP [cytosol] + 0.046571 cysteine [cytosol] + 0.013183 dATP [nucleus] + 0.009442 dCTP [nucleus] + 0.009898 dGTP [nucleus] + 0.013091 dTTP [nucleus] + 0.275194 glucose-6-phosphate [cytosol] + 0.385872 glutamate [cytosol] + 0.325996 glutamine [cytosol] + 0.538891 glycine [cytosol] + 0.036117 GTP [cytosol] + 20.6508 H2O [cytosol] + 0.126406 histidine [cytosol] + 0.286078 isoleucine [cytosol] + 0.545544 leucine [cytosol] + 0.592114 lysine [cytosol] + 0.153018 methionine [cytosol] + 0.154463 PC-LD pool [cytosol] + 0.055374 PE-LD pool [cytosol] + 0.259466 phenylalanine [cytosol] + 0.023315 PI pool [cytosol] + 0.412484 proline [cytosol] + 0.005829 PS-LD pool [cytosol] + 0.392525 serine [cytosol] + 0.017486 SM pool [cytosol] + 0.31269 threonine [cytosol] + 0.013306 tryptophan [cytosol] + 0.159671 tyrosine [cytosol] + 0.053446 UTP [cytosol] + 0.352607 valine [cytosol] + 0.002914 PG-CL pool [cytosol] => 20.6508 ADP [cytosol] + 20.6508 H+ [cytosol] + 20.6508 Pi [cytosol] + biomass [cytosol] | several | - | - | - Closed in the default model.
biomass_maintenance_Recon3D: Biomass maintenance reaction without replication precursors | 0.50563 alanine + 0.35926 arginine + 0.27942 asparagine + 0.35261 aspartate + 20.7045 ATP + 0.020401 cholesterol + 0.011658 CL pool + 0.039036 CTP + 0.046571 cysteine + 0.27519 glucose-6-phosphate + 0.38587 glutamate + 0.326 glutamine + 0.53889 glycine + 0.036117 GTP + 20.6508 H2O + 0.12641 histidine + 0.28608 isoleucine + 0.54554 leucine + 0.59211 lysine + 0.15302 methionine + 0.15446 PC-LD pool + 0.055374 PE-LD pool + 0.25947 phenylalanine + 0.023315 PI pool + 0.41248 proline + 0.005829 PS-LD pool + 0.39253 serine + 0.017486 SM pool + 0.31269 threonine + 0.013306 tryptophan + 0.15967 tyrosine + 0.053446 UTP + 0.35261 valine + 0.002914 PG-CL pool => 20.6508 ADP + 20.6508 H+ + 20.6508 Pi + biomass | cytosol | - | - | - Closed in the default model.
biomass_maintenance_noTrTr_Recon3D: Biomass maintenance reaction without replication, transcription, and translation precursors | 20.7045 ATP + 0.020401 cholesterol + 0.011658 CL pool + 0.27519 glucose-6-phosphate + 20.6508 H2O + 0.15446 PC-LD pool + 0.055374 PE-LD pool + 0.023315 PI pool + 0.005829 PS-LD pool + 0.017486 SM pool + 0.002914 PG-CL pool => 20.6508 ADP + 20.6508 H+ + 20.6508 Pi + biomass | cytosol | - | - | - Closed in the default model.
HMR_10062: Protein pool for biomass reaction | 0.0721 glycyl-tRNA(gly) + 0.0801 L-alanyl-tRNA(ala) + 0.0512 L-arginyl-tRNA(arg) + 0.0375 L-asparaginyl-tRNA(asn) + 0.0556 L-aspartyl-tRNA(asp) + 0.0183 L-cysteinyl-tRNA(cys) + 0.0428 L-glutaminyl-tRNA(gln) + 0.0783 L-glutamyl-tRNA(glu) + 0.0228 L-histidyl-tRNA(his) + 0.0442 L-isoleucyl-tRNA(ile) + 0.0911 L-leucyl-tRNA(leu) + 0.0719 L-lysyl-tRNA(lys) + 0.0222 L-methionyl-tRNA(met) + 0.0368 L-phenylalanyl-tRNA(phe) + 0.051 L-prolyl-tRNA(pro) + 0.0661 L-seryl-tRNA(ser) + 0.0535 L-threonyl-tRNA(thr) + 0.0098 L-tryptophanyl-tRNA(trp) + 0.0281 L-tyrosyl-tRNA(tyr) + 0.0667 L-valyl-tRNA(val) => 0.0801 tRNA(ala) + 0.0512 tRNA(arg) + 0.0375 tRNA(asn) + 0.0556 tRNA(asp) + 0.0183 tRNA(cys) + 0.0428 tRNA(gln) + 0.0783 tRNA(glu) + 0.0721 tRNA(gly) + 0.0228 tRNA(his) + 0.0442 tRNA(ile) + 0.0911 tRNA(leu) + 0.0719 tRNA(lys) + 0.0222 tRNA(met) + 0.0368 tRNA(phe) + 0.051 tRNA(pro) + 0.0661 tRNA(ser) + 0.0535 tRNA(thr) + 0.0098 tRNA(trp) + 0.0281 tRNA(tyr) + 0.0667 tRNA(val) + protein_pool_biomass | cytosol | - | - | -
biomass_human: Generic human cell biomass reaction | 45 ATP [cytosol] + 0.0267 DNA [nucleus] + 45 H2O [cytosol] + 0.1124 RNA [cytosol] + 0.4062 glycogen [cytosol] + 0.0012 cofactor_pool_biomass [cytosol] + 5.3375 protein_pool_biomass [cytosol] + 0.2212 lipid_pool_biomass [cytosol] + 0.4835 metabolite_pool_biomass [cytosol] => 45 H+ [cytosol] + 45 Pi [cytosol] + biomass [cytosol] | several | - | - | -
HMR_10063: Lipid pool for biomass reaction | 0.1155 cholesterol + 0.0115 cholesterol-ester pool + 0.0205 CL pool + 0.5029 PC-LD pool + 0.1905 PE-LD pool + 0.0692 PI pool + 0.019 PS-LD pool + 0.0613 SM pool + 0.0096 PG-CL pool => lipid_pool_biomass | cytosol | - | - | -
HMR_10064: Small metabolite pool for biomass reaction | 0.0043 (S)-dihydroorotate + 0.0014 2,3-bisphospho-D-glycerate + 0.0022 3-phospho-D-glycerate + 0.0025 3-phosphoserine + 0.0002 acetyl-CoA + 0.0033 ADP + 0.0046 AKG + 0.0404 alanine + 0.0002 AMP + 0.0015 arginine + 0.0012 asparagine + 0.0865 aspartate + 0.0271 ATP + 0.0034 citrate + 0.0234 CoA + 0.0052 CTP + 0.0005 cysteine + 0.0001 dAMP + 0.0002 dCMP + 0.0094 DHAP + 0.0088 fructose-1,6-bisphosphate + 0.0006 fructose-6-phosphate + 0.0028 fumarate + 0.0008 GAP + 0.0002 GDP + 0.0039 glucose-6-phosphate + 0.3694 glutamate + 0.0998 glutamine + 0.0215 glycine + 0.0001 GMP + 0.0179 GSH + 0.0001 GSSG + 0.0039 GTP + 0.0024 histidine + 0.0002 isocitrate + 0.0102 isoleucine + 0.0102 leucine + 0.0029 lysine + 0.0081 malate + 0.0037 methionine + 0.0029 NAD+ + 0.0004 NADH + 0.0002 NADP+ + 0.0004 NADPH + 0.0049 phenylalanine + 0.0102 phenylpyruvate + 0.0071 proline + 0.034 pyruvate + 0.0002 ribose-5-phosphate + 0.0282 serine + 0.0388 threonine + 0.001 tryptophan + 0.0054 tyrosine + 0.0008 UDP + 0.0088 UDP-glucose + 0.0006 UDP-glucuronate + 0.052 UDP-N-acetylglucosamine + 0.0102 UTP + 0.0088 valine => metabolite_pool_biomass | cytosol | - | - | -
HMR_10065: Cofactors and vitamins pool for biomass reaction | 0.0345 11-cis-retinol [cytosol] + 0.0172 18-hydroxy-all-trans-retinoate [cytosol] + 0.0172 18-hydroxy-all-trans-retinoate [endoplasmic reticulum] + 0.0172 24-oxo-1alpha,23,25-trihydroxyvitamin D3 [cytosol] + 0.0172 24-oxo-1alpha,23,25-trihydroxyvitamin D3 [mitochondria] + 0.0172 25-hydroxyvitamin D3-26,23-lactone [cytosol] + 0.0172 25-hydroxyvitamin D3-26,23-lactone [mitochondria] + 0.0345 3-carboxy-alpha-chromanol [cytosol] + 0.0172 4-hydroxyvitamin A1 [cytosol] + 0.0172 4-hydroxyvitamin A1 [endoplasmic reticulum] + 0.0172 4-OH-13-cis-retinal [cytosol] + 0.0172 4-OH-13-cis-retinal [endoplasmic reticulum] + 0.0172 4-OH-retinal [cytosol] + 0.0172 4-OH-retinal [endoplasmic reticulum] + 0.0345 4-oxo-13-cis-retinoate [endoplasmic reticulum] + 0.0172 4-oxo-9-cis-retinal [cytosol] + 0.0172 4-oxo-9-cis-retinal [endoplasmic reticulum] + 0.0172 4-oxo-9-cis-retinoyl-beta-glucuronide [cytosol] + 0.0172 4-oxo-9-cis-retinoyl-beta-glucuronide [endoplasmic reticulum] + 0.0172 4-oxo-all-trans-retinoate [cytosol] + 0.0172 4-oxo-all-trans-retinoate [endoplasmic reticulum] + 0.0345 4-oxoretinol [cytosol] + 0.0345 5,8-epoxy-13-cis-retinoate [cytosol] + 0.0345 9-cis-retinol [cytosol] + 0.0345 biotin [cytosol] + 0.0345 cobamide-coenzyme [mitochondria] + 0.0345 FADH2 [cytosol] + 0.0345 gamma-CEHC-glucuronide [cytosol] + 0.0345 heme [mitochondria] + 0.0345 L-carnitine [cytosol] + 0.0345 lipoic acid [cytosol] + 0.0345 N-retinylidene-N-retinylethanolamine [cytosol] + 0.0345 pyridoxal-phosphate [cytosol] + 0.0345 riboflavin [cytosol] + 0.0345 tetrahydrobiopterin [cytosol] + 0.0345 THF [cytosol] + 0.0345 thiamin-PP [cytosol] + 0.0345 ubiquinol [mitochondria] => cofactor_pool_biomass [cytosol] | several | - | - | -